Phenylpropanoid biosynthesis in Oryza sativa Japonica Group
Subsystem of Os_PlantSeed_SEED_model (rtsantos3/RiceMM), a genome-scale metabolic model of Oryza sativa Japonica Group. It holds 32 reactions and 47 genes.
The model file names no subsystems; reactions are grouped by the subsystem or pathway that their identifiers have in BiGG, VMH, KEGG or MetaCyc, so a group may be only a fragment of its pathway.

1. 4-Hydroxycinnamyl aldehyde:NADP+ oxidoreductase (CoA-cinnamoylating) (rxn01181_c0), EC 1.2.1.44
   NADPH + H+ + 4-Coumaroyl-CoA <-> NADP + CoA + p-Coumaraldehyde  (cytosol)
   Genes: LOC_Os01g18110 or LOC_Os01g18120 or LOC_Os02g08420 or LOC_Os02g56460 or LOC_Os02g56680 or LOC_Os02g56690 or LOC_Os02g56700 or LOC_Os02g56720 or LOC_Os08g17500 or LOC_Os08g34280 or LOC_Os09g04050 or LOC_Os09g08720 or LOC_Os09g25150

2. 4-Coumaryl alcohol:NADP+ oxidoreductase (rxn02814_c0), EC 1.1.1.195
   NADPH + H+ + p-Coumaraldehyde <-> NADP + p-Coumaryl alcohol  (cytosol)
   Genes: LOC_Os03g12270 or LOC_Os04g15920 or LOC_Os04g52280 or LOC_Os08g16910 or LOC_Os09g23530 or LOC_Os09g23540 or LOC_Os09g23550 or LOC_Os09g23560 or LOC_Os10g11810 or LOC_Os10g29470 or LOC_Os11g40690

3. 3,4-Dihydroxy-trans-cinnamate:CoA ligase (AMP-forming) (rxn01427_c0), EC 6.2.1.12
   ATP + CoA + Caffeate -> PPi + AMP + H+ + Caffeoyl-CoA  (cytosol)
   Genes: LOC_Os02g08100 or LOC_Os02g46970 or LOC_Os06g44620 or LOC_Os08g34790

4. Caffeoyl-CoA:quinate O-(hydroxycinnamoyl)transferase (rxn01429_c0), EC 2.3.1.133, 2.3.1.99, 3.1.2.-
   Quinate + Caffeoyl-CoA -> CoA + Chlorogenate  (cytosol)
   Genes: LOC_Os02g39850 or LOC_Os03g08720 or LOC_Os03g47860 or LOC_Os04g42250 or LOC_Os04g56900 or LOC_Os04g56910 or LOC_Os05g02590 or LOC_Os09g37180 or LOC_Os09g37200 or LOC_Os10g18410 or LOC_Os10g23310 or LOC_Os10g23820 or LOC_Os11g42290 or LOC_Os11g42370

5. RXN-2621 (rxn23803_c0), EC 3.1.2.-
   Caffeoyl-CoA + Shikimate -> CoA + (3R,4R,5R)-5-{[(2E)-3-(3,4-dihydroxyphenyl)prop-2-enoyl]oxy}-3,4-dihydroxycyclohex-1-ene-1-carboxylate  (cytosol)
   Genes: LOC_Os02g39850 or LOC_Os03g08720 or LOC_Os03g47860 or LOC_Os04g42250 or LOC_Os04g56900 or LOC_Os04g56910 or LOC_Os05g02590 or LOC_Os09g37180 or LOC_Os09g37200 or LOC_Os10g18410 or LOC_Os10g23310 or LOC_Os10g23820 or LOC_Os11g42290 or LOC_Os11g42370

6. trans-Cinnamate:CoA ligase (AMP-forming) (rxn01613_c0), EC 6.2.1.-, 6.2.1.12
   ATP + CoA + (E)-Cinnamate -> PPi + AMP + H+ + Cinnamoyl-CoA  (cytosol)
   Genes: unknown gene

7. 4-Coumaroyl-CoA:shikimate O-(hydroxycinnamoyl)transferase (rxn01743_c0), EC 2.3.1.133
   4-Coumaroyl-CoA + Shikimate -> CoA + 4-Coumaroylshikimate  (cytosol)
   Genes: LOC_Os02g39850 or LOC_Os03g08720 or LOC_Os03g47860 or LOC_Os04g42250 or LOC_Os04g56900 or LOC_Os04g56910 or LOC_Os05g02590 or LOC_Os09g37180 or LOC_Os09g37200 or LOC_Os10g18410 or LOC_Os10g23310 or LOC_Os10g23820 or LOC_Os11g42290 or LOC_Os11g42370

8. RXN-2581 (rxn23801_c0), EC 1.14.13.36
   NADPH + O2 + H+ + 4-Coumaroylshikimate -> H2O + NADP + (3R,4R,5R)-5-{[(2E)-3-(3,4-dihydroxyphenyl)prop-2-enoyl]oxy}-3,4-dihydroxycyclohex-1-ene-1-carboxylate  (cytosol)
   Genes: unknown gene

9. coniferyl alcohol:NADP+ oxidoreductase (rxn01887_w0), EC 1.1.1.194, 1.1.1.195
   NADP + Coniferol <-> NADPH + H+ + Ferulaldehyde  (cell_Wall)
   Genes: unknown gene

10. S-Adenosyl-L-methionine:3,4-dihydroxy-trans-cinnamate (rxn02414_c0), EC 2.1.1.68
   S-Adenosyl-L-methionine + Caffeate <-> S-Adenosyl-homocysteine + H+ + Ferulate  (cytosol)
   Genes: unknown gene

11. S-Adenosyl-L-methionine:3,4-dihydroxy-trans-cinnamate (rxn01712_c0), EC 2.1.1.68
   S-Adenosyl-L-methionine + 5-Hydroxyferulate <-> S-Adenosyl-homocysteine + H+ + Sinapate  (cytosol)
   Genes: unknown gene

12. S-adenosyl-L-methionine:3,4-dihydroxy-trans-cinnamate (rxn04430_c0), EC 2.1.1.68
   S-Adenosyl-L-methionine + 5-Hydroxyconiferaldehyde <-> S-Adenosyl-homocysteine + H+ + Sinapaldehyde  (cytosol)
   Genes: unknown gene

13. Sinapyl alcohol:NADP+ oxidoreductase (rxn02758_c0), EC 1.1.1.195
   NADPH + H+ + Sinapaldehyde <-> NADP + Sinapyl alcohol  (cytosol)
   Genes: LOC_Os03g12270 or LOC_Os04g15920 or LOC_Os04g52280 or LOC_Os08g16910 or LOC_Os09g23530 or LOC_Os09g23540 or LOC_Os09g23550 or LOC_Os09g23560 or LOC_Os10g11810 or LOC_Os10g29470 or LOC_Os11g40690

14. UDPglucose:coniferyl-alcohol 4'-beta-D-glucosyltransferase (rxn02575_c0), EC 2.4.1.111
   UDP-glucose + Sinapyl alcohol <-> UDP + Syringin  (cytosol)
   Genes: unknown gene

15. sinapoyl aldehyde:NADP oxidoreductase (rxn05143_c0), EC 1.2.1.68
   H2O + NADP + Sinapaldehyde <-> NADPH + 2 H+ + Sinapate  (cytosol)
   Genes: LOC_Os01g40860 or LOC_Os01g40870 or LOC_Os06g39230

16. Ferulate:CoA ligase (AMP-forming) (rxn01571_c0), EC 6.2.1.12, 6.2.1.34
   ATP + CoA + Ferulate -> PPi + AMP + H+ + Feruloyl-CoA  (cytosol)
   Genes: LOC_Os02g08100 or LOC_Os02g46970 or LOC_Os06g44620 or LOC_Os08g34790

17. Coniferyl aldehyde:NADP+ oxidoreductase (CoA-cinnamoylating) (rxn01570_c0), EC 1.2.1.44
   NADP + CoA + Ferulaldehyde <-> NADPH + H+ + Feruloyl-CoA  (cytosol)
   Genes: LOC_Os01g18110 or LOC_Os01g18120 or LOC_Os02g08420 or LOC_Os02g56460 or LOC_Os02g56680 or LOC_Os02g56690 or LOC_Os02g56700 or LOC_Os02g56720 or LOC_Os08g17500 or LOC_Os08g34280 or LOC_Os09g04050 or LOC_Os09g08720 or LOC_Os09g25150

18. rxn02554 (rxn02554_c0), EC 1.14.13.-
   NADPH + O2 + H+ + Ferulate -> H2O + NADP + 5-Hydroxyferulate  (cytosol)
   Genes: unknown gene

19. Coniferyl aldehyde:NAD oxidoreductase (rxn03970_c0), EC 1.2.1.68
   H2O + NAD + Ferulaldehyde <-> NADH + 2 H+ + Ferulate  (cytosol)
   Genes: LOC_Os01g40860 or LOC_Os01g40870 or LOC_Os06g39230

20. Coniferyl aldehyde:NADP oxidoreductase (rxn03971_c0), EC 1.2.1.68
   H2O + NADP + Ferulaldehyde <-> NADPH + 2 H+ + Ferulate  (cytosol)
   Genes: LOC_Os01g40860 or LOC_Os01g40870 or LOC_Os06g39230

21. rxn02554 (rxn02554_r0), EC 1.14.13.-
   NADPH + O2 + H+ + Ferulate -> H2O + NADP + 5-Hydroxyferulate  (endoplasmic_Reticulum)
   Genes: LOC_Os10g36848

22. Sinapyl alcohol:NADP+ oxidoreductase (rxn02758_w0), EC 1.1.1.195
   NADPH + H+ + Sinapaldehyde <-> NADP + Sinapyl alcohol  (cell_Wall)
   Genes: unknown gene

23. 4-Coumaryl alcohol:NADP+ oxidoreductase (rxn02814_w0), EC 1.1.1.195
   NADPH + H+ + p-Coumaraldehyde <-> NADP + p-Coumaryl alcohol  (cell_Wall)
   Genes: unknown gene

24. trans-5-O-(4-coumaroyl)-D-quinate,NADPH:oxygen oxidoreductase (rxn03016_r0), EC 1.14.13.36
   NADPH + O2 + H+ + p-Coumaroyl quinic acid -> H2O + NADP + Chlorogenate  (endoplasmic_Reticulum)
   Genes: LOC_Os05g41440

25. rxn04426 (rxn04426_r0), EC 1.14.13.-
   NADPH + O2 + H+ + Ferulaldehyde -> H2O + NADP + 5-Hydroxyconiferaldehyde  (endoplasmic_Reticulum)
   Genes: LOC_Os10g36848

26. p-coumaroyl-CoA:quinate hydroxycinnamoyltransferase (rxn05136_c0), EC 2.3.1.133
   4-Coumaroyl-CoA + Quinate -> CoA + p-Coumaroyl quinic acid  (cytosol)
   Genes: LOC_Os02g39850 or LOC_Os03g08720 or LOC_Os03g47860 or LOC_Os04g42250 or LOC_Os04g56900 or LOC_Os04g56910 or LOC_Os05g02590 or LOC_Os09g37180 or LOC_Os09g37200 or LOC_Os10g18410 or LOC_Os10g23310 or LOC_Os10g23820 or LOC_Os11g42290 or LOC_Os11g42370

27. trans-5-O-(4-coumaroyl)-D-quinate,NADPH:oxygen oxidoreductase (rxn03016_c0), EC 1.14.13.36
   NADPH + O2 + H+ + p-Coumaroyl quinic acid -> H2O + NADP + Chlorogenate  (cytosol)
   Genes: unknown gene

28. RXN-2581 (rxn23801_r0), EC 1.14.13.36
   NADPH + O2 + H+ + 4-Coumaroylshikimate -> H2O + NADP + (3R,4R,5R)-5-{[(2E)-3-(3,4-dihydroxyphenyl)prop-2-enoyl]oxy}-3,4-dihydroxycyclohex-1-ene-1-carboxylate  (endoplasmic_Reticulum)
   Genes: LOC_Os05g41440

29. coniferyl alcohol:NADP+ oxidoreductase (rxn01887_c0), EC 1.1.1.194, 1.1.1.195
   NADP + Coniferol <-> NADPH + H+ + Ferulaldehyde  (cytosol)
   Genes: LOC_Os03g12270 or LOC_Os04g15920 or LOC_Os04g52280 or LOC_Os08g16910 or LOC_Os09g23530 or LOC_Os09g23540 or LOC_Os09g23550 or LOC_Os09g23560 or LOC_Os10g11810 or LOC_Os10g29470 or LOC_Os11g40690

30. rxn04426 (rxn04426_c0), EC 1.14.13.-
   NADPH + O2 + H+ + Ferulaldehyde -> H2O + NADP + 5-Hydroxyconiferaldehyde  (cytosol)
   Genes: unknown gene

31. UDPglucose:coniferyl-alcohol 4'-beta-D-glucosyltransferase (rxn01888_c0), EC 2.4.1.111
   UDP-glucose + Coniferol <-> UDP + Coniferin  (cytosol)
   Genes: unknown gene

32. CONIFERIN-BETA-GLUCOSIDASE-RXN (rxn15348_c0), EC 3.2.1.126
   H2O + Coniferin -> beta-D-Glucose + Coniferol  (cytosol)
   Genes: unknown gene